Tryptophan metabolism - Arthrobacter sp. 'calajunan' LS16
KEGG pathway arl00380
Organism: Arthrobacter sp. 'calajunan' LS16 (Prokaryotes > Bacteria > Actinomycetota > Arthrobacter)
Genes are placed on KEGG's reference pathway by orthology. The organism may not use every step.
Only part of this genome's gene assignments is listed here.
Class: Metabolism > Amino acid metabolism

Reactions
* L-Tryptophan => L-Formylkynurenine. L-Tryptophan + Oxygen <=> L-Formylkynurenine (R00678, EC 1.13.11.11). Catalysed by tryptophan 2,3-dioxygenase: AFL94_02945.
* 3-Hydroxy-L-kynurenine => 3-Hydroxyanthranilate. 3-Hydroxy-L-kynurenine + H2O <=> 3-Hydroxyanthranilate + L-Alanine (R02668, EC 3.7.1.3). Catalysed by kynureninase: AFL94_01100.
* 3-Hydroxyanthranilate => Cinnavalininate. 2 3-Hydroxyanthranilate + 4 Oxygen <=> Cinnavalininate + 2 Superoxide + 2 Hydrogen peroxide + 2 H+ (R02670, EC 1.11.1.21, 1.11.1.6). Catalysed by catalase: AFL94_03095; catalase-peroxidase: AFL94_01300.
* Indole-3-acetaldehyde => Indole-3-acetate. Indole-3-acetaldehyde + NAD+ + H2O <=> Indole-3-acetate + NADH + H+ (R02678, EC 1.2.1.3). Catalysed by aldehyde dehydrogenase (NAD+): AFL94_00265, AFL94_15395, AFL94_15830.
* (Indol-3-yl)acetamide => Indole-3-acetate. (Indol-3-yl)acetamide + H2O <=> Indole-3-acetate + Ammonia (R03096, EC 3.5.1.4). Catalysed by amidase: AFL94_00300.
* L-Formylkynurenine => Formylanthranilate. L-Formylkynurenine + H2O <=> Formylanthranilate + L-Alanine (R03936, EC 3.7.1.3). Catalysed by kynureninase: AFL94_01100.
* L-Kynurenine => Anthranilate. L-Kynurenine + H2O <=> Anthranilate + L-Alanine (R00987, EC 3.7.1.3). Catalysed by kynureninase: AFL94_01100.
* 2-Oxoadipate => Glutaryl-CoA. 2-Oxoadipate + CoA + NAD+ <=> Glutaryl-CoA + CO2 + NADH + H+ (R01933, EC 1.2.1.-). Catalysed by dihydrolipoyl dehydrogenase: AFL94_10740.
* Glutaryl-CoA => Crotonoyl-CoA. Glutaryl-CoA + Electron-transferring flavoprotein <=> Crotonoyl-CoA + Reduced electron-transferring flavoprotein + CO2 (R02488, EC 1.3.8.6). Catalysed by glutaryl-CoA dehydrogenase: AFL94_00940, AFL94_02825, AFL94_13620.
* Acetoacetyl-CoA => Acetyl-CoA. 2 Acetyl-CoA <=> CoA + Acetoacetyl-CoA (R00238, EC 2.3.1.9). Catalysed by acetyl-CoA C-acetyltransferase: AFL94_07530, AFL94_08105, AFL94_09895, AFL94_14615, AFL94_16410, AFL94_16465, AFL94_17160, AFL94_17580.
* 5-Hydroxyindoleacetaldehyde => 5-Hydroxyindoleacetate. 5-Hydroxyindoleacetaldehyde + NAD+ + H2O <=> 5-Hydroxyindoleacetate + H+ + NADH (R04903, EC 1.2.1.3). Catalysed by aldehyde dehydrogenase (NAD+): AFL94_00265, AFL94_15395, AFL94_15830.
